Lipids in an organism or community that the file does not name
Subsystem of 709_or_mb1_mdr_rdr_dp_mb2_lib_bz_fix (JorgeAEP/JorgeEspejel_MasterThesis), a genome-scale metabolic model of an organism or community that the file does not name. It holds 23 reactions and 25 genes.
The model file names no subsystems; reactions are grouped by the subsystem or pathway that their identifiers have in BiGG, VMH, KEGG or MetaCyc, so a group may be only a fragment of its pathway.

1. Acetyl CoA C acyltransferase  decanoyl CoA (ACACT5r_1), EC 2.3.1.16
   Acetyl-CoA + Decanoyl CoA ⇌ 3-Oxododecanoyl-CoA + CoA  (cytosol)
   Genes: BFONLB_06419

2. Acetyl CoA C acyltransferase  dodecanoyl CoA (ACACT6r_1)
   Acetyl-CoA + Dodecanoyl CoA n C120CoA ⇌ 3-Oxotetradecanoyl-CoA + CoA  (cytosol)
   Genes: BFONLB_06419

3. Acyl CoA dehydrogenase  2 methylbutnoyl CoA (ACOAD20), EC 1.3.99.2
   2 2-Methylbutanoyl-CoA + O2 → 2 Trans-2-Methylbut-2-enoyl-CoA + 2 H2O  (cytosol)
   Genes: BFONLB_02819 or BFONLB_03426 or BFONLB_06420

4. Acyl CoA dehydrogenase  decanoyl CoA (ACOAD4_1), EC 1.3.99.3
   Decanoyl CoA + NAD+ ⇌ Trans-Dec-2-enoyl-CoA + H+ + NADH  (cytosol)
   Genes: BFONLB_06112 or BFONLB_06113

5. Acyl CoA dehydrogenase  dodecanoyl CoA (ACOAD5_1)
   Dodecanoyl CoA n C120CoA + NAD+ ⇌ H+ + NADH + Trans Dodec 2 enoyl CoA  (cytosol)
   Genes: BFONLB_06112 or BFONLB_06113

6. 3 hydroxyacyl CoA dehydratase  3 hydroxydodecanoyl CoA (ECOAH5_1), EC 4.2.1.17, 4.2.1.74
   (S)-3-Hydroxydodecanoyl-CoA ⇌ H2O + Trans Dodec 2 enoyl CoA  (cytosol)
   Genes: BFONLB_03422 or BFONLB_06920

7. Acyl-CoA dehydrogenase (hexadecanoyl-CoA) (ACOAD7)
   NAD+ + Palmitoyl-CoA (n-C16:0CoA) ⇌ H+ + Trans-Hexadec-2-enoyl-CoA + NADH  (cytosol)
   Genes: BFONLB_06112 or BFONLB_06113

8. Enoyl CoA hydratase  bacterial (ECOAH2c), EC 4.2.1.17
   H+ + H2O + 2-Methylprop-2-enoyl-CoA ⇌ S 3 Hydroxyisobutyryl CoA C25H38N7O18P3S  (cytosol)
   Genes: BFONLB_03422 or BFONLB_06920

9. Fatty acid  CoA ligase  Iso C140 (FACOAL140_ISO)
   ATP + CoA + Fatty acid (Iso-C14:0) ⇌ AMP + Iso C140 CoA + Diphosphate  (cytosol)
   Genes: BFONLB_02159 or BFONLB_04769 or BFONLB_04994 or BFONLB_06917

10. 1 acylglycerol 3 phosphate O acyltransferase (AGPATr_BS)
   0.1 Palmitoyl-CoA (n-C16:0CoA) + 0.03 Tetradecanoyl-CoA (n-C14:0CoA) + 0.01 1 Acyl sn glycerol 3 phsophate + 0.07 Iso C170 CoA + 0.17 Anteiso C170 CoA + 0.01 Iso C140 CoA + 0.2 Iso C150 CoA + 0.34 Anteiso C150 CoA + 0.05 Iso C160 CoA + 0.03 Stearyl CoA n C180CoA ⇌ CoA + 0.01 1 2 diacyl sn glycerol 3 phosphate  (cytosol)
   Genes: BFONLB_05688

11. Phosphatidic acid phosphatase (PAP_BS)
   0.01 1 2 diacyl sn glycerol 3 phosphate + H2O → 0.01 1 2 diacylglycerol + Phosphate  (cytosol)

12. Diacylglycerol kinase (DAGK_BS)
   0.01 1 2 diacylglycerol + ATP → 0.01 1 2 diacyl sn glycerol 3 phosphate + ADP + H+  (cytosol)
   Genes: BFONLB_07136

13. UDP glucosyltransferase  diglucosyl (UGT_BS)
   0.01 1 2 diacylglycerol + 2 UDPglucose → 0.01 Diglucosyl 1 2 diacylglycerol + 2 H+ + 2 UDP  (cytosol)
   Genes: BFONLB_05382

14. Glycerol 3 phosphate O acyltransferase (G3POA_BS)
   Glycerol 3-phosphate + 0.1 Palmitoyl-CoA (n-C16:0CoA) + 0.03 Tetradecanoyl-CoA (n-C14:0CoA) + 0.07 Iso C170 CoA + 0.17 Anteiso C170 CoA + 0.01 Iso C140 CoA + 0.2 Iso C150 CoA + 0.34 Anteiso C150 CoA + 0.05 Iso C160 CoA + 0.03 Stearyl CoA n C180CoA → CoA + 0.01 1 Acyl sn glycerol 3 phsophate  (cytosol)

15. Fatty acid  CoA ligase  Iso C150 (FACOAL150_ISO)
   ATP + CoA + Fatty acid (Iso-C15:0) ⇌ AMP + Iso C150 CoA + Diphosphate  (cytosol)
   Genes: BFONLB_02159 or BFONLB_04769 or BFONLB_04994 or BFONLB_06917

16. Fatty acid  CoA ligase  anteiso C150 (FACOAL150_anteiso)
   ATP + CoA + Fatty acid (Anteiso-C15:0) ⇌ AMP + Anteiso C150 CoA + Diphosphate  (cytosol)
   Genes: BFONLB_02159 or BFONLB_04769 or BFONLB_04994 or BFONLB_06917

17. Fatty acid  CoA ligase  Iso C160 (FACOAL160_ISO)
   ATP + CoA + Fatty acid (iso-C16:0) ⇌ AMP + Iso C160 CoA + Diphosphate  (cytosol)
   Genes: BFONLB_02159 or BFONLB_04769 or BFONLB_04994 or BFONLB_06917

18. Fatty acid  CoA ligase  Iso C170 (FACOAL170_ISO)
   ATP + CoA + Fatty acid (Iso-C17:0) ⇌ AMP + Iso C170 CoA + Diphosphate  (cytosol)
   Genes: BFONLB_02159 or BFONLB_04769 or BFONLB_04994 or BFONLB_06917

19. Fatty acid  CoA ligase  anteiso C170 (FACOAL170_anteiso)
   ATP + CoA + Fatty acid (Anteiso-C17:0) ⇌ AMP + Anteiso C170 CoA + Diphosphate  (cytosol)
   Genes: BFONLB_02159 or BFONLB_04769 or BFONLB_04994 or BFONLB_06917

20. 3 hydroxyacyl CoA dehydrogenase  acetoacetyl CoA (HACD1_1), EC 1.1.1.35
   Acetoacetyl-CoA + H+ + NADH ⇌ S 3 Hydroxybutyryl CoA + NAD+  (cytosol)
   Genes: BFONLB_06111 or BFONLB_06418

21. 3 hydroxyacyl CoA dehydratase  3 hydroxybutanoyl CoA (ECOAH1_1), EC 4.2.1.150, 4.2.1.17, 4.2.1.55
   S 3 Hydroxybutyryl CoA ⇌ Crotonoyl-CoA + H2O  (cytosol)
   Genes: BFONLB_03422 or BFONLB_06920

22. 3 hydroxyacyl CoA dehydrogenase (HACOADr)
   3-Hydroxy-2-methylpropanoate + NAD+ → H+ + S Methylmalonate semialdehyde + NADH  (cytosol)
   Genes: BFONLB_06418

23. B-ketoacyl synthetase (n-C14:0) (KAS2), EC 2.3.1.41
   Acetyl-CoA + 17 H+ + 6 Malonyl CoA + 12 NADPH → 6 CO2 + 7 CoA + 5 H2O + 12 NADP+ + Tetradecanoate (n-C14:0)  (cytosol)
   Genes: (BFONLB_01882 and BFONLB_01883 and BFONLB_04094 and BFONLB_04682 and BFONLB_06177) or (BFONLB_01882 and BFONLB_01883 and BFONLB_03000 and BFONLB_04638 and BFONLB_04682 and BFONLB_04684)